# Cardiolipin Biosynthesis CL(14:1(11Z)/16:1(9Z)/20:1(13Z)/22:0) (SMP0009374, PW010232)

Organism: Saccharomyces cerevisiae
Category: Metabolic

## Summary
The biosynthesis of cardiolipin (CL) begins in the endoplasmic reticulum. Glycerone phosphate interacts with an NADPH resulting in the release of NADP and glycerol 3-phosphate. Glycerol 3-phosphate reacts with glycerol-3-phosphate O-acyltransferase resulting in the release of 1-acyl-sn-glycerol 3-phosphate (lysophosphatidic acid or LysoPA). The resulting compound reacts with an acyl-CoA via lysophosphatidate acyltransferase, resulting in the release of a phosphatidic acid (PA or 1,2-diacyl-sn-glycerol 3-phosphate). Phosphatidic acid is transported to the mitochondrial outer membrane. Once in, it gets transported into the mitochondrial inner membrane. The phosphatidic acid reacts with cytidine triphosphate through a phosphatidate cytidyltransferase resulting in the release of a CDP-diacylglycerol (CDP-DG). The resulting compound reacts with a glycerol 3-phosphate through a CDP-diacylglycerol-glycerol-3-phosphate 3-phosphatidyltransferase resulting in the release of cytidine monophosphate and phosphatidylglycerophosphate (PGP). PGP reacts with phosphatidylglycerophosphatase GEP4 resulting in the release of phosphatidylglycerol (PG). PG reacts with a CDP-DG through a cardiolipin synthase resulting in the release of CL and cytidine monophosphate. Cardiolipin remodelling begins with the removal of an acyl chain to form 1-monolysocardiolipin (1-MLCL) via the lipase Cld1p. This is followed by the enzyme Taz1p transferring an acyl chain from a phospholipid (e.g. phosphatidylcholine) to reform cardiolipin.

## Steps
1. Hydrogen Ion + Glycerone phosphate + NADPH => NADP + Glycerol 3-phosphate
2. (2E)-Hexadecenoyl-CoA + Glycerol 3-phosphate => Coenzyme A + 1-palmitoylglycerol 3-phosphate; catalyst: Glycerol-3-phosphate O-acyltransferase (GPT2, SCT1)
3. Palmityl-CoA + 1-palmitoylglycerol 3-phosphate => Coenzyme A + PA(14:1(11Z)/16:1(9Z)); catalyst: oleoyl-CoA: lysophosphatidate acyltransferase (LOA1, ALE1, TGL4, SLC1, TGL5)
4. Transport: PA(14:1(11Z)/16:1(9Z)) [Mitochondrial Outer Membrane] => PA(14:1(11Z)/16:1(9Z)) [Inner Membrane]; transporter: Ups1/Mdm35p heterodimer (UPS1, MDM35)
5. Transport: PA(14:1(11Z)/16:1(9Z)) [Endoplasmic Reticulum] => PA(14:1(11Z)/16:1(9Z)) [Mitochondrial Outer Membrane]; transporter: ERMES COMPLEX (MMM1, MDM12, MDM10, MDM34)
6. Cytidine triphosphate + Hydrogen Ion + PA(14:1(11Z)/16:1(9Z)) => CDP-DG(14:1(11Z)/16:1(9Z)) + Pyrophosphate; catalyst: Phosphatidate cytidylyltransferase (CDS1, TAM41); EC 2.7.7.41
7. CDP-DG(14:1(11Z)/16:1(9Z)) + Glycerol 3-phosphate => Cytidine monophosphate + Hydrogen Ion + PGP(14:1(11Z)/16:1(9Z)); catalyst: CDP-diacylglycerol--glycerol-3-phosphate 3-phosphatidyltransferase (PGS1); EC 2.7.8.5
8. Water + PGP(14:1(11Z)/16:1(9Z)) => PG(14:1(11Z)/16:1(9Z)) + Phosphate; catalyst: Phosphatidylglycerophosphatase GEP4, mitochondrial (GEP4); EC 3.1.3.27
9. PG(14:1(11Z)/16:1(9Z)) + CDP-DG(20:1(13Z)/22:0) => Cytidine monophosphate + CL(14:1(11Z)/16:1(9Z)/20:1(13Z)/22:0) + Hydrogen Ion; catalyst: Cardiolipin synthase (CMP-forming) (CRD1); EC 2.7.8.41
10. CL(14:1(11Z)/16:1(9Z)/20:1(13Z)/22:0) => CL(14:1(11Z)/16:1(9Z)/20:1(13Z)/22:0) (the change is not specified)
11. CL(14:1(11Z)/16:1(9Z)/20:1(13Z)/22:0) => 1-MLCL(0:0/16:0/16:0/16:0); catalyst: lipase Cldp1 (CENPK1137D_3078)
12. 1-MLCL(0:0/16:0/16:0/16:0) => 2-MLCL(16:0/16:0/16:0/0:0)
13. 2-MLCL(16:0/16:0/16:0/0:0) => 2-MLCL(16:0/16:0/16:0/0:0) (the change is not specified)
14. 2-MLCL(16:0/16:0/16:0/0:0) => CL(14:1(11Z)/16:1(9Z)/20:1(13Z)/22:0); catalyst: transacylase Taz1p (CENPK1137D_1833)

## Proteins
Glycerol-3-phosphate O-acyltransferase 2 (GPT2, P36148); Glycerol-3-phosphate O-acyltransferase 1 (SCT1, P32784); acyl-CoA:lyso-phospholipid acyltransferase (ALE1, Q08548); Probable 1-acyl-sn-glycerol-3-phosphate acyltransferase (SLC1, P33333); Lipase 4 (TGL4, P36165); Lysophosphatidic acid:oleoyl-CoA acyltransferase 1 (LOA1, Q06508); Lipase 5 (TGL5, Q12043); CDP-diacylglycerol--glycerol-3-phosphate 3-phosphatidyltransferase (PGS1, P25578); Phosphatidate cytidylyltransferase, mitochondrial (TAM41, P53230); Phosphatidylglycerophosphatase GEP4, mitochondrial (GEP4, P38812); Protein UPS1, mitochondrial (UPS1, Q05776); Mitochondrial distribution and morphology protein 34 (MDM34, P53083); Phosphatidate cytidylyltransferase (CDS1, P38221); Mitochondrial distribution and morphology protein 35 (MDM35, O60200); Maintenance of mitochondrial morphology protein 1 (MMM1, P41800); Mitochondrial distribution and morphology protein 10 (MDM10, P18409); Mitochondrial distribution and morphology protein 12 (MDM12, Q92328); Cardiolipin synthase (CMP-forming) (CRD1, Q07560); lipase Cldp1 (CENPK1137D_3078, N1P9W4); transacylase Taz1p (CENPK1137D_1833, N1NWI7)

## Metabolites
(2E)-Hexadecenoyl-CoA; 1-MLCL(0:0/16:0/16:0/16:0); 1-palmitoylglycerol 3-phosphate; 2-MLCL(16:0/16:0/16:0/0:0); CDP-DG(14:1(11Z)/16:1(9Z)); CDP-DG(20:1(13Z)/22:0); CL(14:1(11Z)/16:1(9Z)/20:1(13Z)/22:0); Coenzyme A; Cytidine monophosphate; Cytidine triphosphate; Glycerol 3-phosphate; Glycerone phosphate; Hydrogen Ion; NADP; NADPH; PA(14:1(11Z)/16:1(9Z)); PG(14:1(11Z)/16:1(9Z)); PGP(14:1(11Z)/16:1(9Z)); Palmityl-CoA; Phosphate; Pyrophosphate; Water